rk_E_siliculosus (natJimenez/eukaryo_methods): Thiamine metabolism
Organism: an organism or community that the file does not name
12 reactions and 10 genes.
The model file names no subsystems; reactions are grouped by the subsystem or pathway that their identifiers have in BiGG, VMH, KEGG or MetaCyc, so a group may be only a fragment of its pathway.

1. 5-amino-1-(5-phospho-D-ribosyl)imidazole formate-lyase (decarboxylating, 4-amino-2-methyl-5-phosphomethylpyrimidine-forming), EC 4.1.99.17
   S-Adenosyl-L-methionine + Aminoimidazole ribotide <-> Formate + L-Methionine + CO + 4-Amino-2-methyl-5-(phosphooxymethyl)pyrimidine + 5'-Deoxyadenosine  (system)
   Genes: CBJ30925.1
   Note: Included by getKEGGModelForOrganism (using HMMs)

2. ATP:4-amino-5-hydroxymethyl-2-methylpyrimidine 5-phosphotransferase, EC 2.7.1.49
   ATP + 4-Amino-5-hydroxymethyl-2-methylpyrimidine <-> ADP + 4-Amino-2-methyl-5-(phosphooxymethyl)pyrimidine  (system)
   Genes: CBN80294.1
   Note: Included by getKEGGModelForOrganism (using HMMs)

3. ATP:4-amino-2-methyl-5-phosphomethylpyrimidine phosphotransferase, EC 2.7.4.7
   ATP + 4-Amino-2-methyl-5-(phosphooxymethyl)pyrimidine <-> ADP + 4-Amino-5-hydroxymethyl-2-methylpyrimidine diphosphate  (system)
   Genes: CBN80294.1
   Note: Included by getKEGGModelForOrganism (using HMMs)

4. 2-methyl-4-amino-5-hydroxymethylpyrimidine-diphosphate:4-methyl-5-(2-phosphoethyl)-thiazole 2-methyl-4-aminopyridine-5-methenyltransferase, EC 2.5.1.3
   4-Methyl-5-(2-phosphooxyethyl)thiazole + 4-Amino-5-hydroxymethyl-2-methylpyrimidine diphosphate <-> Diphosphate + Thiamin monophosphate  (system)
   Genes: CBN80294.1
   Note: Included by getKEGGModelForOrganism (using HMMs)

5. thiamin monophosphate phosphohydrolase, EC 3.1.3.1, 3.1.3.2, 3.1.3.100
   H2O + Thiamin monophosphate <-> Orthophosphate + Thiamine  (system)
   Genes: CBJ48344.1 or CBN78546.1
   Note: Included by getKEGGModelForOrganism (using HMMs)

6. ATP:thiamine diphosphotransferase, EC 2.7.6.2
   ATP + Thiamine <-> AMP + Thiamin diphosphate  (system)
   Genes: CBN79027.1
   Note: Included by getKEGGModelForOrganism (using HMMs)

7. Thiamin hydrolase, EC 3.5.99.2
   H2O + Thiamine <-> H+ + 4-Amino-5-hydroxymethyl-2-methylpyrimidine + 5-(2-Hydroxyethyl)-4-methylthiazole  (system)
   Genes: CBN80294.1
   Note: Included by getKEGGModelForOrganism (using HMMs)

8. 2-methyl-4-amino-5-hydroxymethylpyrimidine-diphosphate:2-(2-carboxy-4-methylthiazol-5-yl)ethyl phosphate 2-methyl-4-aminopyrimidine-5-methenyltransferase, EC 2.5.1.3
   4-Amino-5-hydroxymethyl-2-methylpyrimidine diphosphate + 2-(2-Carboxy-4-methylthiazol-5-yl)ethyl phosphate <-> CO2 + Diphosphate + Thiamin monophosphate  (system)
   Genes: CBN80294.1
   Note: Included by getKEGGModelForOrganism (using HMMs)

9. 1-Deoxy-D-xylulose-5-phosphate pyruvate-lyase (carboxylating), EC 2.2.1.7
   Pyruvate + D-Glyceraldehyde 3-phosphate <-> CO2 + 1-Deoxy-D-xylulose 5-phosphate  (system)
   Genes: CBJ28110.1
   Note: Included by getKEGGModelForOrganism (using HMMs)

10. ATP:[sulfur-carrier protein] adenylyltransferase, EC 2.7.7.73, 2.7.7.80
   ATP + Sulfur-carrier protein <-> Diphosphate + Adenylyl-[sulfur-carrier protein]  (system)
   Genes: CBJ30195.1 or CBJ31882.1
   Note: Included by getKEGGModelForOrganism (using HMMs)

11. [enzyme]-S-sulfanyl-L-cysteine:adenylyl-[sulfur-carrier protein] sulfurtransferase, EC 2.8.1.4, 2.8.1.11
   Reduced acceptor + [Enzyme]-S-sulfanylcysteine + Adenylyl-[sulfur-carrier protein] <-> AMP + Acceptor + [Enzyme]-cysteine + Thiocarboxy-[sulfur-carrier protein]  (system)
   Genes: CBJ30195.1 or CBJ31882.1
   Note: Included by getKEGGModelForOrganism (using HMMs)

12. L-cysteine:[enzyme]-cysteine sulfurtransferase, EC 2.8.1.7
   L-Cysteine + [Enzyme]-cysteine <-> L-Alanine + [Enzyme]-S-sulfanylcysteine  (system)
   Genes: CBN79767.1 or CBN75233.1
   Note: Included by getKEGGModelForOrganism (using HMMs)

Genes: CBN79027.1, CBN80294.1, CBJ48344.1, CBN78546.1, CBJ30925.1, CBJ28110.1, CBJ30195.1, CBJ31882.1, CBN79767.1, CBN75233.1